Biosynthesis of secondary metabolites - Cellulomonas sp. NTE-D12 (part 2 of 2)
KEGG pathway celn01110
Organism: Cellulomonas sp. NTE-D12 (Prokaryotes > Bacteria > Actinomycetota > Cellulomonas)
Projected from a reference pathway through KEGG orthologs, so not all of it need apply to this organism.
Only part of this genome's gene assignments is listed here.

## Further reactions
dTDP-4-dehydro-beta-L-rhamnose <=> dTDP-L-rhamnose. dTDP-L-rhamnose + NADP+ <=> dTDP-4-dehydro-beta-L-rhamnose + NADPH + H+ (R02777, EC 1.1.1.133). Catalysed by dTDP-4-dehydrorhamnose reductase: rfbD (CELD12_23340).
Phenylpyruvate <=> L-Phenylalanine. L-Phenylalanine + 2-Oxoglutarate <=> Phenylpyruvate + L-Glutamate (R00694, EC 2.6.1.1, 2.6.1.9). Catalysed by aspartate aminotransferase: CELD12_27460; histidinol-phosphate aminotransferase: pat, hisC.
Fe-coproporphyrin III <=> Heme. Fe-coproporphyrin III + 2 S-Adenosyl-L-methionine <=> Heme + 2 CO2 + 2 5'-Deoxyadenosine + 2 L-Methionine (R12002, EC 1.3.98.6). Catalysed by AdoMet-dependent heme synthase: CELD12_32230.
Ultra-long-chain mono-unsaturated trans-2-enoyl-[acyl-carrier protein] <=> Ultra-long-chain mono-unsaturated acyl-[acyl-carrier protein]. Ultra-long-chain mono-unsaturated acyl-[acyl-carrier protein] + NAD+ <=> Ultra-long-chain mono-unsaturated trans-2-enoyl-[acyl-carrier protein] + NADH + H+ (R13269, EC 1.3.1.118). Catalysed by meromycolic acid enoyl-[acyl-carrier protein] reductase: CELD12_19620, CELD12_32830.
Ultra-long-chain di-unsaturated trans-2-enoyl-[acyl-carrier protein] <=> Ultra-long-chain di-unsaturated acyl-[acyl-carrier protein]. Ultra-long-chain di-unsaturated acyl-[acyl-carrier protein] + NAD+ <=> Ultra-long-chain di-unsaturated trans-2-enoyl-[acyl-carrier protein] + NADH + H+ (R13273, EC 1.3.1.118). Catalysed by meromycolic acid enoyl-[acyl-carrier protein] reductase: CELD12_19620, CELD12_32830.
Acetate <=> Acetyl-CoA. ATP + Acetate + CoA <=> AMP + Diphosphate + Acetyl-CoA (R00235, EC 6.2.1.1). Catalysed by acetyl-CoA synthetase: CELD12_07520.
Propanoyl-CoA + Acetyl-CoA <=> 2-Methylacetoacetyl-CoA. Propanoyl-CoA + Acetyl-CoA <=> CoA + 2-Methylacetoacetyl-CoA (R00927, EC 2.3.1.16). Catalysed by acetyl-CoA acyltransferase: fadA.
Acetaldehyde <=> Acetate. Acetaldehyde + NADP+ + H2O <=> Acetate + NADPH + H+ (R00711, EC 1.2.1.-). Catalysed by aldehyde dehydrogenase: CELD12_01150.
Malonyl-CoA <=> Dodecanoyl-[acyl-carrier protein]. Malonyl-CoA + Acetyl-CoA <=> Dodecanoyl-[acyl-carrier protein] (R11671). Catalysed by 3-oxoacyl-[acyl-carrier protein] reductase: fabG_1 (CELD12_04190).
L-Aspartate <=> Oxaloacetate. L-Aspartate + 2-Oxoglutarate <=> Oxaloacetate + L-Glutamate (R00355, EC 2.6.1.1). Catalysed by aspartate aminotransferase: CELD12_27460.
Phosphoenolpyruvate + Glycerone <=> Pyruvate + Glycerone phosphate (R01012, EC 2.7.1.121). Catalysed by phosphoenolpyruvate---glycerone phosphotransferase subunit DhaK: dhaK (CELD12_21520).
Pyruvate <=> Phosphoenolpyruvate. ATP + Pyruvate <=> ADP + Phosphoenolpyruvate (R00200, EC 2.7.1.40). Catalysed by pyruvate kinase: CELD12_15230.
Pyruvate <=> Acetyl-CoA. Pyruvate + CoA + NAD+ <=> Acetyl-CoA + CO2 + NADH + H+ (R00209, EC 1.2.1.104). Catalysed by pyruvate dehydrogenase E1 component: aceE (CELD12_13960); dihydrolipoyl dehydrogenase: pdhD.
Pyruvate <=> Acetyl-CoA. 2 Reduced ferredoxin + Acetyl-CoA + CO2 + 2 H+ <=> 2 Oxidized ferredoxin + Pyruvate + CoA (R01196, EC 1.2.7.1). Catalysed by pyruvate-ferredoxin/flavodoxin oxidoreductase: CELD12_02020.
Oxaloacetate <=> Phosphoenolpyruvate. GTP + Oxaloacetate <=> GDP + Phosphoenolpyruvate + CO2 (R00431, EC 4.1.1.32). Catalysed by phosphoenolpyruvate carboxykinase (GTP): pckG (CELD12_24450).
Oxaloacetate <=> Phosphoenolpyruvate. ITP + Oxaloacetate <=> IDP + Phosphoenolpyruvate + CO2 (R00726, EC 4.1.1.32). Catalysed by phosphoenolpyruvate carboxykinase (GTP): pckG.
L-Tyrosine <=> 3-(4-Hydroxyphenyl)pyruvate. L-Tyrosine + 2-Oxoglutarate <=> 3-(4-Hydroxyphenyl)pyruvate + L-Glutamate (R00734, EC 2.6.1.1, 2.6.1.9). Catalysed by aspartate aminotransferase: CELD12_27460; histidinol-phosphate aminotransferase: pat, hisC.
Isopentenyl diphosphate + Geranyl diphosphate <=> 2-cis,6-trans-Farnesyl diphosphate. Geranyl diphosphate + Isopentenyl diphosphate <=> 2-cis,6-trans-Farnesyl diphosphate + Diphosphate (R08528, EC 2.5.1.68). Catalysed by short-chain Z-isoprenyl diphosphate synthase: uppS (CELD12_09050).
Dimethylallyl diphosphate <=> tRNA containing 6-isopentenyladenosine. Dimethylallyl diphosphate + tRNA adenine <=> Diphosphate + tRNA containing 6-isopentenyladenosine (R01122, EC 2.5.1.75). Catalysed by tRNA dimethylallyltransferase: miaA (CELD12_20700).
Dimethylallyl diphosphate <=> 1-Hydroxy-2-methyl-2-butenyl 4-diphosphate. Dimethylallyl diphosphate + 2 Oxidized ferredoxin + H2O <=> 1-Hydroxy-2-methyl-2-butenyl 4-diphosphate + 2 Reduced ferredoxin + 2 H+ (R08210, EC 1.17.7.4). Catalysed by 4-hydroxy-3-methylbut-2-en-1-yl diphosphate reductase: ispH.
2-Oxoglutarate <=> Succinyl-CoA. 2-Oxoglutarate + CoA + NAD+ <=> Succinyl-CoA + CO2 + NADH + H+ (R08549, EC 1.2.1.105). Catalysed by dihydrolipoyl dehydrogenase: pdhD; multifunctional 2-oxoglutarate metabolism enzyme: kgd (CELD12_10960).
L-Glutamate <=> 2-Oxoglutarate. 2 L-Glutamate + NADP+ <=> L-Glutamine + 2-Oxoglutarate + NADPH + H+ (R00114, EC 1.4.1.13). Catalysed by glutamate synthase (NADPH) large chain: CELD12_15210; glutamate synthase (NADPH) small chain: CELD12_02030, gltD_1 (CELD12_09500), gltD_2 (CELD12_15220).
L-Glutamate <=> L-Glutamyl 5-phosphate. ATP + L-Glutamate <=> ADP + L-Glutamyl 5-phosphate (R00239, EC 2.7.2.11). Catalysed by glutamate 5-kinase: proB (CELD12_22390).
N-Acetyl-L-glutamate <=> N-Acetyl-L-glutamate 5-phosphate. ATP + N-Acetyl-L-glutamate <=> ADP + N-Acetyl-L-glutamate 5-phosphate (R02649, EC 2.7.2.8). Catalysed by acetylglutamate kinase: argB (CELD12_20040).
Uroporphyrinogen I <=> Coproporphyrinogen I. Uroporphyrinogen I <=> Coproporphyrinogen I + 4 CO2 (R04972, EC 4.1.1.37). Catalysed by uroporphyrinogen decarboxylase: hemE.
Heme <=> Heme O. Heme + H2O + trans,trans-Farnesyl diphosphate <=> Heme O + Diphosphate (R07411, EC 2.5.1.141). Catalysed by heme o synthase: ctaB (CELD12_16500).
3-Phospho-D-glycerate <=> 3-Phospho-D-glyceroyl phosphate. ATP + 3-Phospho-D-glycerate <=> ADP + 3-Phospho-D-glyceroyl phosphate (R01512, EC 2.7.2.3). Catalysed by phosphoglycerate kinase: pgk (CELD12_16410).
3-Phospho-D-glycerate <=> 3-Phosphonooxypyruvate. 3-Phospho-D-glycerate + NAD+ <=> 3-Phosphonooxypyruvate + NADH + H+ (R01513, EC 1.1.1.95). Catalysed by D-3-phosphoglycerate dehydrogenase / 2-oxoglutarate reductase: serA (CELD12_20590).
O-Phospho-L-serine <=> 3-Phosphonooxypyruvate. O-Phospho-L-serine + 2-Oxoglutarate <=> 3-Phosphonooxypyruvate + L-Glutamate (R04173, EC 2.6.1.52). Catalysed by phosphoserine aminotransferase: serC (CELD12_05640).
L-Serine <=> L-Cysteine. L-Serine + Hydrogen sulfide <=> L-Cysteine + H2O (R00891, EC 4.2.1.22). Catalysed by cystathionine beta-synthase: CELD12_08860.
L-Serine <=> L-Cystathionine. L-Serine + L-Homocysteine <=> L-Cystathionine + H2O (R01290, EC 4.2.1.22). Catalysed by cystathionine beta-synthase: CELD12_08860.
L-Cystathionine <=> L-Homocysteine. L-Cystathionine + H2O <=> L-Homocysteine + Ammonia + Pyruvate (R01286, EC 4.4.1.13). Catalysed by cysteine-S-conjugate beta-lyase: CELD12_32460.
2-(2'-Methylthio)ethylmalic acid <=> 3-(2'-Methylthio)ethylmalic acid (R08620, EC 4.2.1.170). Catalysed by 3-isopropylmalate/(R)-2-methylmalate dehydratase large subunit: leuC.
2-Oxo-5-methylthiopentanoic acid <=> Homomethionine. 2-Oxo-5-methylthiopentanoic acid + L-Amino acid <=> Homomethionine + 2-Oxo acid (R08622, EC 2.6.1.-). Catalysed by branched-chain amino acid aminotransferase: ilvE.
2-Phospho-D-glycerate <=> Phosphoenolpyruvate. 2-Phospho-D-glycerate <=> Phosphoenolpyruvate + H2O (R00658, EC 4.2.1.11). Catalysed by enolase 1/2/3: eno1 (CELD12_08710).
2-Phospho-D-glycerate <=> 3-Phospho-D-glycerate (R01518, EC 5.4.2.11). Catalysed by 2,3-bisphosphoglycerate-dependent phosphoglycerate mutase: gpmA_1 (CELD12_29590), gpmA_2 (CELD12_33330).
Ammonia <=> L-Glutamine. L-Glutamine + H2O <=> L-Glutamate + Ammonia (R00256, EC 3.5.1.2, 6.3.5.5). Catalysed by carbamoyl-phosphate synthase large subunit: carB; carbamoyl-phosphate synthase small subunit: carA; phosphoribosylformylglycinamidine synthase subunit PurQ / glutaminase: purQ (CELD12_04090).
L-Proline <=> (S)-1-Pyrroline-5-carboxylate. L-Proline + NAD+ <=> (S)-1-Pyrroline-5-carboxylate + NADH + H+ (R01248, EC 1.5.1.2). Catalysed by pyrroline-5-carboxylate reductase: proC (CELD12_28190).
L-Proline <=> (S)-1-Pyrroline-5-carboxylate. L-Proline + NADP+ <=> (S)-1-Pyrroline-5-carboxylate + NADPH + H+ (R01251, EC 1.5.1.2). Catalysed by pyrroline-5-carboxylate reductase: proC.
ATP + Glycerol <=> ADP + sn-Glycerol 3-phosphate (R00847, EC 2.7.1.30). Catalysed by glycerol kinase: glpK (CELD12_30740).
1,2-Diacyl-sn-glycerol <=> Phosphatidate. ATP + 1,2-Diacyl-sn-glycerol <=> ADP + Phosphatidate (R02240, EC 2.7.1.107). Catalysed by diacylglycerol kinase (ATP): CELD12_18670.
ADP <=> ATP. ATP + NDP <=> ADP + Nucleoside triphosphate (R00331, EC 2.7.4.6). Catalysed by nucleoside-diphosphate kinase: ndk (CELD12_21480).
L-Ornithine <=> L-Glutamate 5-semialdehyde. L-Ornithine + 2-Oxoglutarate <=> L-Glutamate 5-semialdehyde + L-Glutamate (R00667, EC 2.6.1.13). Catalysed by ornithine--oxo-acid transaminase: CELD12_05710.
L-Glutamate 5-semialdehyde <=> L-Glutamyl 5-phosphate. L-Glutamate 5-semialdehyde + Orthophosphate + NADP+ <=> L-Glutamyl 5-phosphate + NADPH + H+ (R03313, EC 1.2.1.41). Catalysed by glutamate-5-semialdehyde dehydrogenase: proA (CELD12_22380).
N-Acetyl-L-glutamate 5-semialdehyde <=> N-Acetyl-L-glutamate 5-phosphate. N-Acetyl-L-glutamate 5-semialdehyde + Orthophosphate + NADP+ <=> N-Acetyl-L-glutamate 5-phosphate + NADPH + H+ (R03443, EC 1.2.1.38). Catalysed by N-acetyl-gamma-glutamyl-phosphate reductase: argC (CELD12_20060).
sn-Glycerol 3-phosphate <=> Glycerone phosphate. sn-Glycerol 3-phosphate + NAD+ <=> Glycerone phosphate + NADH + H+ (R00842, EC 1.1.1.94). Catalysed by glycerol-3-phosphate dehydrogenase (NAD(P)+): gpsA (CELD12_22690).
sn-Glycerol 3-phosphate <=> Glycerone phosphate. sn-Glycerol 3-phosphate + NADP+ <=> Glycerone phosphate + NADPH + H+ (R00844, EC 1.1.1.94). Catalysed by glycerol-3-phosphate dehydrogenase (NAD(P)+): gpsA.
D-Ribulose 5-phosphate <=> D-Xylulose 5-phosphate (R01529, EC 5.1.3.1). Catalysed by ribulose-phosphate 3-epimerase: rpe (CELD12_18530).
2-Polyprenyl-6-methoxy-1,4-benzoquinone <=> 2-Polyprenyl-3-methyl-6-methoxy-1,4-benzoquinone. 2-Polyprenyl-6-methoxy-1,4-benzoquinone + S-Adenosyl-L-methionine <=> 2-Polyprenyl-3-methyl-6-methoxy-1,4-benzoquinone + S-Adenosyl-L-homocysteine (R08774). Catalysed by demethylmenaquinone methyltransferase / 2-methoxy-6-polyprenyl-1,4-benzoquinol methylase: menG.
D-Fructose 6-phosphate <=> D-Fructose 1,6-bisphosphate. ATP + D-Fructose 6-phosphate <=> ADP + D-Fructose 1,6-bisphosphate (R00756, EC 2.7.1.11). Catalysed by ATP-dependent phosphofructokinase / diphosphate-dependent phosphofructokinase: pfkA (CELD12_00370), pfk (CELD12_16210).
D-Fructose 1,6-bisphosphate <=> Glycerone phosphate + D-Glyceraldehyde 3-phosphate (R01068, EC 4.1.2.13). Catalysed by fructose-bisphosphate aldolase, class II: CELD12_04000.
D-Glyceraldehyde 3-phosphate <=> Glycerone phosphate (R01015, EC 5.3.1.1). Catalysed by triosephosphate isomerase (TIM): tpiA (CELD12_16420).
D-Ribose 5-phosphate <=> 5-Phospho-alpha-D-ribose 1-diphosphate. ATP + D-Ribose 5-phosphate <=> AMP + 5-Phospho-alpha-D-ribose 1-diphosphate (R01049, EC 2.7.6.1). Catalysed by ribose-phosphate pyrophosphokinase: prs (CELD12_08290).
D-Glyceraldehyde 3-phosphate + Sedoheptulose 7-phosphate <=> D-Erythrose 4-phosphate + D-Fructose 6-phosphate. Sedoheptulose 7-phosphate + D-Glyceraldehyde 3-phosphate <=> D-Erythrose 4-phosphate + D-Fructose 6-phosphate (R08575, EC 2.2.1.2). Catalysed by transaldolase: CELD12_06260.
D-Fructose 6-phosphate <=> D-Fructose 1,6-bisphosphate. Diphosphate + D-Fructose 6-phosphate <=> Orthophosphate + D-Fructose 1,6-bisphosphate (R00764, EC 2.7.1.90). Catalysed by diphosphate-dependent phosphofructokinase: pfp (CELD12_14540); ATP-dependent phosphofructokinase / diphosphate-dependent phosphofructokinase: pfkA, pfk.
L-2-Aminoadipate <=> 2-Oxoadipate. L-2-Aminoadipate + 2-Oxoglutarate <=> 2-Oxoadipate + L-Glutamate (R01939, EC 2.6.1.39). Catalysed by 2-aminoadipate transaminase: avtA.
2-Oxoadipate <=> Glutaryl-CoA. 2-Oxoadipate + CoA + NAD+ <=> Glutaryl-CoA + CO2 + NADH + H+ (R01933, EC 1.2.1.-). Catalysed by dihydrolipoyl dehydrogenase: pdhD.
Indole <=> L-Tryptophan. L-Serine + Indole <=> L-Tryptophan + H2O (R00674, EC 4.2.1.20). Catalysed by tryptophan synthase alpha chain: trpA.
Agmatine <=> N-Carbamoylputrescine. Agmatine + H2O <=> N-Carbamoylputrescine + Ammonia (R01416, EC 3.5.3.12). Catalysed by agmatine deiminase: aguA1 (CELD12_03040).
Isocitrate <=> Oxalosuccinate. Isocitrate + NADP+ <=> Oxalosuccinate + NADPH + H+ (R01899, EC 1.1.1.42). Catalysed by isocitrate dehydrogenase: icd (CELD12_26040).
Oxalosuccinate <=> 2-Oxoglutarate. Oxalosuccinate <=> 2-Oxoglutarate + CO2 (R00268, EC 1.1.1.42). Catalysed by isocitrate dehydrogenase: icd.
(S)-Malate <=> Fumarate. (S)-Malate <=> Fumarate + H2O (R01082, EC 4.2.1.2). Catalysed by fumarate hydratase, class II: fumC (CELD12_09100).
alpha-D-Glucose 6-phosphate <=> beta-D-Glucose 6-phosphate (R02739, EC 5.3.1.9). Catalysed by glucose-6-phosphate isomerase: pgi (CELD12_12110).
beta-D-Glucose 6-phosphate <=> D-Glucono-1,5-lactone 6-phosphate. beta-D-Glucose 6-phosphate + NADP+ <=> D-Glucono-1,5-lactone 6-phosphate + NADPH + H+ (R02736, EC 1.1.1.363, 1.1.1.49). Catalysed by glucose-6-phosphate 1-dehydrogenase: zwf (CELD12_16470).
6-Phospho-D-gluconate <=> D-Ribulose 5-phosphate. 6-Phospho-D-gluconate + NADP+ <=> D-Ribulose 5-phosphate + CO2 + NADPH + H+ (R01528, EC 1.1.1.44). Catalysed by 6-phosphogluconate dehydrogenase: CELD12_19230.
6-Phospho-D-gluconate <=> D-Ribulose 5-phosphate. 6-Phospho-D-gluconate + NAD+ <=> D-Ribulose 5-phosphate + CO2 + NADH + H+ (R10221, EC 1.1.1.343). Catalysed by 6-phosphogluconate dehydrogenase: CELD12_19230.
beta-D-Glucose 6-phosphate <=> D-Glucono-1,5-lactone 6-phosphate. beta-D-Glucose 6-phosphate + NAD+ <=> D-Glucono-1,5-lactone 6-phosphate + NADH + H+ (R10907, EC 1.1.1.363). Catalysed by glucose-6-phosphate 1-dehydrogenase: zwf.
alpha-D-Glucose 6-phosphate <=> beta-D-Fructose 6-phosphate (R02740, EC 5.3.1.9). Catalysed by glucose-6-phosphate isomerase: pgi.
alpha-D-Glucose 6-phosphate <=> D-Fructose 6-phosphate (R13199, EC 5.3.1.9). Catalysed by glucose-6-phosphate isomerase: pgi.
D-Gluconic acid <=> 6-Phospho-D-gluconate. ATP + D-Gluconic acid <=> ADP + 6-Phospho-D-gluconate (R01737, EC 2.7.1.12). Catalysed by gluconokinase: CELD12_08640.
D-Glucose 6-phosphate <=> D-Fructose 6-phosphate (R00771, EC 5.3.1.9). Catalysed by glucose-6-phosphate isomerase: pgi.
D-Glucose 6-phosphate <=> 1D-myo-Inositol 3-phosphate (R07324, EC 5.5.1.4). Catalysed by myo-inositol-1-phosphate synthase: ino1 (CELD12_00140).
1D-myo-Inositol 3-phosphate <=> myo-Inositol. 1D-myo-Inositol 3-phosphate + H2O <=> myo-Inositol + Orthophosphate (R01187, EC 3.1.3.25). Catalysed by myo-inositol-1(or 4)-monophosphatase: suhB (CELD12_19480).
myo-Inositol <=> 2,4,6/3,5-Pentahydroxycyclohexanone. myo-Inositol + NAD+ <=> 2,4,6/3,5-Pentahydroxycyclohexanone + NADH + H+ (R01183, EC 1.1.1.18). Catalysed by myo-inositol 2-dehydrogenase / D-chiro-inositol 1-dehydrogenase: CELD12_06340.
Starch <=> D-Glucose 1-phosphate. Starch + Orthophosphate <=> Amylose + D-Glucose 1-phosphate (R02111, EC 2.4.1.1). Catalysed by glycogen phosphorylase: glgP (CELD12_30870); 4-alpha-glucanotransferase: malQ (CELD12_12610).
L-Homoserine <=> O-Succinyl-L-homoserine. Succinyl-CoA + L-Homoserine <=> CoA + O-Succinyl-L-homoserine (R01777, EC 2.3.1.46). Catalysed by homoserine O-acetyltransferase/O-succinyltransferase: metX (CELD12_29960).
Succinate <=> Succinyl-CoA. ATP + Succinate + CoA <=> ADP + Orthophosphate + Succinyl-CoA (R00405, EC 6.2.1.5). Catalysed by succinyl-CoA synthetase beta subunit: sucC (CELD12_26130).
L-Threonine <=> Glycine. L-Threonine <=> Glycine + Acetaldehyde (R00751, EC 4.1.2.48). Catalysed by threonine aldolase: CELD12_18910.
Fe-coproporphyrin III <=> Coproporphyrin III. Fe-coproporphyrin III + 2 H+ <=> Coproporphyrin III + Fe2+ (R11329, EC 4.99.1.9). Catalysed by protoporphyrin/coproporphyrin ferrochelatase: hemH.
AMP <=> ADP. ATP + AMP <=> 2 ADP (R00127, EC 2.7.4.3). Catalysed by adenylate kinase: adk (CELD12_27080).
IMP <=> 1-(5'-Phosphoribosyl)-5-formamido-4-imidazolecarboxamide. IMP + H2O <=> 1-(5'-Phosphoribosyl)-5-formamido-4-imidazolecarboxamide (R01127, EC 3.5.4.10). Catalysed by phosphoribosylaminoimidazolecarboxamide formyltransferase / IMP cyclohydrolase: purH (CELD12_26080).
IMP <=> Xanthosine 5'-phosphate. IMP + NAD+ + H2O <=> Xanthosine 5'-phosphate + NADH + H+ (R01130, EC 1.1.1.205). Catalysed by IMP dehydrogenase: CELD12_26660, guaB_2 (CELD12_26680).
Xanthosine 5'-phosphate <=> Xanthine. Xanthosine 5'-phosphate + Diphosphate <=> Xanthine + 5-Phospho-alpha-D-ribose 1-diphosphate (R02142, EC 2.4.2.8). Catalysed by hypoxanthine phosphoribosyltransferase: CELD12_29880.
Xanthosine <=> Xanthine. Xanthosine + Orthophosphate <=> Xanthine + alpha-D-Ribose 1-phosphate (R02297, EC 2.4.2.1). Catalysed by purine-nucleoside phosphorylase: CELD12_09820.
Sulfate <=> Adenylyl sulfate. ATP + Sulfate <=> Diphosphate + Adenylyl sulfate (R00529, EC 2.7.7.4). Catalysed by sulfate adenylyltransferase subunit 1: cysN (CELD12_15340).
(S)-Lactate <=> Pyruvate. (S)-Lactate + NAD+ <=> Pyruvate + NADH + H+ (R00703, EC 1.1.1.27). Catalysed by L-lactate dehydrogenase: ldh (CELD12_20650).
Ethanol <=> Acetaldehyde. Ethanol + NAD+ <=> Acetaldehyde + NADH + H+ (R00754, EC 1.1.1.1). Catalysed by alcohol dehydrogenase: CELD12_24040; acetaldehyde dehydrogenase / alcohol dehydrogenase: adhE (CELD12_10020).
5-Phosphoribosylamine <=> 5-Phospho-alpha-D-ribose 1-diphosphate. 5-Phosphoribosylamine + Diphosphate + L-Glutamate <=> L-Glutamine + 5-Phospho-alpha-D-ribose 1-diphosphate + H2O (R01072, EC 2.4.2.14). Catalysed by amidophosphoribosyltransferase: purF (CELD12_04310).
L-Leucine <=> 4-Methyl-2-oxopentanoate. L-Leucine + 2-Oxoglutarate <=> 4-Methyl-2-oxopentanoate + L-Glutamate (R01090, EC 2.6.1.42). Catalysed by branched-chain amino acid aminotransferase: ilvE.
beta-D-Glucose <=> beta-D-Glucose 6-phosphate. Polyphosphate + beta-D-Glucose <=> Polyphosphate + beta-D-Glucose 6-phosphate (R02187, EC 2.7.1.63). Catalysed by polyphosphate glucokinase: CELD12_14040.
Apo-[acyl-carrier protein] <=> Acyl-carrier protein. CoA + Apo-[acyl-carrier protein] <=> Adenosine 3',5'-bisphosphate + Acyl-carrier protein (R01625, EC 2.7.8.7). Catalysed by holo-[acyl-carrier protein] synthase: acpS (CELD12_26850).
alpha-D-Glucose <=> alpha-D-Glucose 6-phosphate. Polyphosphate + alpha-D-Glucose <=> Polyphosphate + alpha-D-Glucose 6-phosphate (R02189, EC 2.7.1.63). Catalysed by polyphosphate glucokinase: CELD12_14040.
N-Acetylornithine <=> N-Acetyl-L-glutamate 5-semialdehyde. N-Acetylornithine + 2-Oxoglutarate <=> N-Acetyl-L-glutamate 5-semialdehyde + L-Glutamate (R02283, EC 2.6.1.11). Catalysed by acetylornithine/N-succinyldiaminopimelate aminotransferase: argD (CELD12_20030).
(R,R)-Butane-2,3-diol <=> (R)-Acetoin. (R,R)-Butane-2,3-diol + NAD+ <=> (R)-Acetoin + NADH + H+ (R02946, EC 1.1.1.4). Catalysed by (R,R)-butanediol dehydrogenase / meso-butanediol dehydrogenase / diacetyl reductase: bdh1 (CELD12_04550).
5-Phosphoribosylamine <=> 5'-Phosphoribosylglycinamide. ATP + 5-Phosphoribosylamine + Glycine <=> ADP + Orthophosphate + 5'-Phosphoribosylglycinamide (R04144, EC 6.3.4.13). Catalysed by phosphoribosylamine---glycine ligase: purD (CELD12_04050).
5'-Phosphoribosylglycinamide <=> 5'-Phosphoribosyl-N-formylglycinamide. 10-Formyltetrahydrofolate + 5'-Phosphoribosylglycinamide <=> Tetrahydrofolate + 5'-Phosphoribosyl-N-formylglycinamide (R04325, EC 2.1.2.2). Catalysed by phosphoribosylglycinamide formyltransferase 1: purN (CELD12_26090).
5'-Phosphoribosyl-N-formylglycinamide <=> 2-(Formamido)-N1-(5'-phosphoribosyl)acetamidine. ATP + 5'-Phosphoribosyl-N-formylglycinamide + L-Glutamine + H2O <=> ADP + Orthophosphate + 2-(Formamido)-N1-(5'-phosphoribosyl)acetamidine + L-Glutamate (R04463, EC 6.3.5.3). Catalysed by phosphoribosylformylglycinamidine synthase subunit PurS: purS (CELD12_04080); phosphoribosylformylglycinamidine synthase subunit PurQ / glutaminase: purQ; phosphoribosylformylglycinamidine synthase subunit PurL: purL (CELD12_04260).
2-(Formamido)-N1-(5'-phosphoribosyl)acetamidine <=> Aminoimidazole ribotide. ATP + 2-(Formamido)-N1-(5'-phosphoribosyl)acetamidine <=> ADP + Orthophosphate + Aminoimidazole ribotide (R04208, EC 6.3.3.1). Catalysed by phosphoribosylformylglycinamidine cyclo-ligase: purM (CELD12_04320).
Aminoimidazole ribotide <=> 5-Carboxyamino-1-(5-phospho-D-ribosyl)imidazole. ATP + Aminoimidazole ribotide + HCO3- <=> ADP + Orthophosphate + 5-Carboxyamino-1-(5-phospho-D-ribosyl)imidazole (R07404, EC 6.3.4.18). Catalysed by 5-(carboxyamino)imidazole ribonucleotide synthase: purK (CELD12_23670).
5-Carboxyamino-1-(5-phospho-D-ribosyl)imidazole <=> 1-(5-Phospho-D-ribosyl)-5-amino-4-imidazolecarboxylate (R07405, EC 5.4.99.18). Catalysed by 5-(carboxyamino)imidazole ribonucleotide mutase: purE (CELD12_23650).
1-(5-Phospho-D-ribosyl)-5-amino-4-imidazolecarboxylate <=> 1-(5'-Phosphoribosyl)-5-amino-4-(N-succinocarboxamide)-imidazole. ATP + 1-(5-Phospho-D-ribosyl)-5-amino-4-imidazolecarboxylate + L-Aspartate <=> ADP + Orthophosphate + 1-(5'-Phosphoribosyl)-5-amino-4-(N-succinocarboxamide)-imidazole (R04591, EC 6.3.2.6). Catalysed by phosphoribosylaminoimidazole-succinocarboxamide synthase: purC (CELD12_04070).
1-(5'-Phosphoribosyl)-5-amino-4-imidazolecarboxamide <=> 1-(5'-Phosphoribosyl)-5-formamido-4-imidazolecarboxamide. 10-Formyltetrahydrofolate + 1-(5'-Phosphoribosyl)-5-amino-4-imidazolecarboxamide <=> Tetrahydrofolate + 1-(5'-Phosphoribosyl)-5-formamido-4-imidazolecarboxamide (R04560, EC 2.1.2.3). Catalysed by phosphoribosylaminoimidazolecarboxamide formyltransferase / IMP cyclohydrolase: purH.
2-Octaprenyl-6-methoxy-1,4-benzoquinone <=> 2-Octaprenyl-3-methyl-6-methoxy-1,4-benzoquinone. 2-Octaprenyl-6-methoxy-1,4-benzoquinone + S-Adenosyl-L-methionine <=> 2-Octaprenyl-3-methyl-6-methoxy-1,4-benzoquinone + S-Adenosyl-L-homocysteine (R04990). Catalysed by demethylmenaquinone methyltransferase / 2-methoxy-6-polyprenyl-1,4-benzoquinol methylase: menG.
meso-2,3-Butanediol <=> (S)-Acetoin. meso-2,3-Butanediol + NAD+ <=> (S)-Acetoin + NADH + H+ (R10504, EC 1.1.1.-). Catalysed by (R,R)-butanediol dehydrogenase / meso-butanediol dehydrogenase / diacetyl reductase: bdh1.
Links Very-long-chain acyl-[acyl-carrier protein] and Very-long-chain trans-2-enoyl-[acyl-carrier protein]. Very-long-chain acyl-[acyl-carrier protein] + NAD+ <=> Very-long-chain trans-2-enoyl-[acyl-carrier protein] + NADH + H+ (R13265, EC 1.3.1.118). Catalysed by meromycolic acid enoyl-[acyl-carrier protein] reductase: CELD12_19620, CELD12_32830.
Links Sinigrin and Sinigrin-6-phosphate. Sinigrin + Protein N(pi)-phospho-L-histidine <=> Sinigrin-6-phosphate + Protein histidine (R13791, EC 2.7.1.-). Catalysed by beta-glucoside PTS system EIICBA component: pts24BCA (CELD12_06090).
Sucrose <=> D-Fructose. Sucrose + H2O <=> D-Fructose + D-Glucose (R00801, EC 3.2.1.20). Catalysed by alpha-glucosidase: malZ (CELD12_24240).
Enzyme N6-(dihydrolipoyl)lysine + NAD+ <=> Enzyme N6-(lipoyl)lysine + NADH + H+ (R07618, EC 1.8.1.4). Catalysed by dihydrolipoyl dehydrogenase: pdhD.
Long-chain acyl-[acyl-carrier protein] + NAD+ <=> Long-chain trans-2-enoyl-[acyl-carrier protein] + NADH + H+ (R13261, EC 1.3.1.118). Catalysed by meromycolic acid enoyl-[acyl-carrier protein] reductase: CELD12_19620, CELD12_32830.
Sinigrin-6-phosphate + H2O <=> Allyl isothiocyanate + Sulfate + D-Glucose 6-phosphate (R13792, EC 3.2.1.86). Catalysed by 6-phospho-beta-glucosidase: bglH3 (CELD12_06100).

## Other genes on the map
CELD12_13430: pyruvate, phosphate dikinase [K01006; EC 2.7.9.1]

## Modules complete in this genome
Valine/isoleucine biosynthesis, pyruvate => valine / 2-oxobutanoate => isoleucine (M00019)
Histidine biosynthesis, PRPP => histidine (M00026)
Glyoxylate cycle (M00012)
C5 isoprenoid biosynthesis, non-mevalonate pathway (M00096)
Leucine biosynthesis, 2-oxoisovalerate => 2-oxoisocaproate (M00432)
dTDP-L-Rha biosynthesis, Glc-1P => dTDP-L-Rha (M00793)
Ornithine-ammonia cycle (M00978)
